Pentose phosphate pathway - Prochlorococcus marinus NATL2A
KEGG pathway pmn00030
Organism: Prochlorococcus marinus NATL2A (Prokaryotes > Bacteria > Cyanobacteriota > Prochlorococcus)
Derived from the reference map by orthology, which does not show that the pathway is active here.
Class: Metabolism > Carbohydrate metabolism

The pentose phosphate pathway is a process of glucose turnover that produces NADPH as reducing equivalents and pentoses as essential parts of nucleotides. There are two different phases in the pathway. One is irreversible oxidative phase in which glucose-6P is converted to ribulose-5P by oxidative decarboxylation, and NADPH is generated. The other is reversible non-oxidative phase in which phosphorylated sugars are interconverted to generate xylulose-5P, ribulose-5P, and ribose-5P. Phosphoribosyl pyrophosphate (PRPP) formed from ribose-5P is an activated compound used in the biosynthesis of histidine and purine/pyrimidine nucleotides. This pathway map also shows the Entner-Doudoroff pathway where 6-P-gluconate is dehydrated and then cleaved into pyruvate and glyceraldehyde-3P.

Pentose phosphate pathway (Pentose phosphate cycle) (module M00004, complete in this genome):
(1) beta-D-Glucose 6-phosphate => D-Glucono-1,5-lactone 6-phosphate. beta-D-Glucose 6-phosphate + NADP+ <=> D-Glucono-1,5-lactone 6-phosphate + NADPH + H+ (R02736, EC 1.1.1.363, 1.1.1.49). Catalysed by glucose-6-phosphate 1-dehydrogenase: PMN2A_0676. Alternatively: beta-D-Glucose 6-phosphate + NAD+ <=> D-Glucono-1,5-lactone 6-phosphate + NADH + H+ (R10907, EC 1.1.1.363). Catalysed by glucose-6-phosphate 1-dehydrogenase: PMN2A_0676.
(2) D-Glucono-1,5-lactone 6-phosphate => 6-Phospho-D-gluconate. D-Glucono-1,5-lactone 6-phosphate + H2O <=> 6-Phospho-D-gluconate (R02035, EC 3.1.1.31). Catalysed by 6-phosphogluconolactonase: PMN2A_0177.
(3) 6-Phospho-D-gluconate => D-Ribulose 5-phosphate. 6-Phospho-D-gluconate + NADP+ <=> D-Ribulose 5-phosphate + CO2 + NADPH + H+ (R01528, EC 1.1.1.44). Catalysed by 6-phosphogluconate dehydrogenase: PMN2A_0176. Alternatively: 6-Phospho-D-gluconate + NAD+ <=> D-Ribulose 5-phosphate + CO2 + NADH + H+ (R10221, EC 1.1.1.343). Catalysed by 6-phosphogluconate dehydrogenase: PMN2A_0176.
(4) D-Ribulose 5-phosphate <=> D-Xylulose 5-phosphate (R01529, EC 5.1.3.1). Catalysed by ribulose-phosphate 3-epimerase: PMN2A_0172.
(5) From the product of step 3: D-Ribulose 5-phosphate <=> D-Ribose 5-phosphate. D-Ribose 5-phosphate <=> D-Ribulose 5-phosphate (R01056, EC 5.3.1.6). Catalysed by ribose 5-phosphate isomerase A: PMN2A_1020.
(6) D-Ribose 5-phosphate + D-Xylulose 5-phosphate <=> Sedoheptulose 7-phosphate + D-Glyceraldehyde 3-phosphate. Sedoheptulose 7-phosphate + D-Glyceraldehyde 3-phosphate <=> D-Ribose 5-phosphate + D-Xylulose 5-phosphate (R01641, EC 2.2.1.1). Catalysed by transketolase: PMN2A_1187.
(7) Sedoheptulose 7-phosphate + D-Glyceraldehyde 3-phosphate <=> D-Erythrose 4-phosphate + D-Fructose 6-phosphate (R08575, EC 2.2.1.2). Catalysed by transaldolase: PMN2A_1851.
(8) D-Erythrose 4-phosphate + D-Xylulose 5-phosphate <=> D-Fructose 6-phosphate + D-Glyceraldehyde 3-phosphate. D-Fructose 6-phosphate + D-Glyceraldehyde 3-phosphate <=> D-Erythrose 4-phosphate + D-Xylulose 5-phosphate (R01067, EC 2.2.1.1). Catalysed by transketolase: PMN2A_1187.
(9) D-Fructose 6-phosphate <=> alpha-D-Glucose 6-phosphate. alpha-D-Glucose 6-phosphate <=> D-Fructose 6-phosphate (R13199, EC 5.3.1.9). Catalysed by glucose-6-phosphate isomerase: PMN2A_0320.
(10) alpha-D-Glucose 6-phosphate <=> beta-D-Glucose 6-phosphate (R02739, EC 5.3.1.9). Catalysed by glucose-6-phosphate isomerase: PMN2A_0320.

Further reactions:
- D-Fructose 1,6-bisphosphate <=> D-Glyceraldehyde 3-phosphate. D-Fructose 1,6-bisphosphate <=> Glycerone phosphate + D-Glyceraldehyde 3-phosphate (R01068, EC 4.1.2.13). Catalysed by fructose-bisphosphate aldolase, class I: PMN2A_0188.
- 2-Dehydro-3-deoxy-6-phospho-D-gluconate <=> D-Glyceraldehyde 3-phosphate + Pyruvate (R05605, EC 4.1.2.14). Catalysed by 2-dehydro-3-deoxyphosphogluconate aldolase / (4S)-4-hydroxy-2-oxoglutarate aldolase: PMN2A_1594.
- D-Ribose 5-phosphate <=> 5-Phospho-alpha-D-ribose 1-diphosphate. ATP + D-Ribose 5-phosphate <=> AMP + 5-Phospho-alpha-D-ribose 1-diphosphate (R01049, EC 2.7.6.1). Catalysed by ribose-phosphate pyrophosphokinase: PMN2A_0670.
- D-Fructose 1,6-bisphosphate => D-Fructose 6-phosphate. D-Fructose 1,6-bisphosphate + H2O <=> D-Fructose 6-phosphate + Orthophosphate (R00762, EC 3.1.3.11). Catalysed by fructose-1,6-bisphosphatase II / sedoheptulose-1,7-bisphosphatase: PMN2A_0173.
- alpha-D-Glucose 6-phosphate <=> beta-D-Fructose 6-phosphate (R02740, EC 5.3.1.9). Catalysed by glucose-6-phosphate isomerase: PMN2A_0320.
- D-Ribose <=> D-Ribose 5-phosphate. ATP + D-Ribose <=> ADP + D-Ribose 5-phosphate (R01051, EC 2.7.1.15). Catalysed by ribokinase: PMN2A_0709.
- alpha-D-Ribose 1-phosphate <=> D-Ribose 5-phosphate (R01057, EC 5.4.2.2). Catalysed by phosphoglucomutase: PMN2A_1440.
- 2-Deoxy-D-ribose 5-phosphate <=> D-Glyceraldehyde 3-phosphate. 2-Deoxy-D-ribose 5-phosphate <=> D-Glyceraldehyde 3-phosphate + Acetaldehyde (R01066, EC 4.1.2.4). Catalysed by deoxyribose-phosphate aldolase: PMN2A_1734.
- Deoxyribose <=> 2-Deoxy-D-ribose 5-phosphate. 2-Deoxy-D-ribose 5-phosphate + ADP <=> Deoxyribose + ATP (R02750, EC 2.7.1.15). Catalysed by ribokinase: PMN2A_0709.

Modules complete in this genome:
- Pentose phosphate pathway (Pentose phosphate cycle) (M00004)
- PRPP biosynthesis, ribose-5P => PRPP (M00005)
- Pentose phosphate pathway, oxidative phase, glucose-6P => ribulose-5P (M00006)
- Pentose phosphate pathway, non-oxidative phase, fructose-6P => ribose-5P (M00007)
